Lactobacillus lindneri DSM 20690 = JCM 11027 strain DSM 20690 (Tjmoutinho/Lactobacillus): Reactions with no subsystem (part 1 of 2)
Organism: Fructilactobacillus lindneri DSM 20690 = JCM 11027
241 reactions and 175 genes.

reaction | equation | compartment | EC | gene rule | PMID
N-Acyl-L-aspartate amidohydrolase | H2O + N-Acyl-L-aspartate <-> L-Aspartate + Carboxylic acid | cytosol | 3.5.1.15 | 1122148_._7_._peg_._790 | -
aminopeptidase | H2O + gly-asp-L <-> Glycine + L-Aspartate | cytosol | 3.4.13.18 | 1122148_._7_._peg_._698 | -
Gly-Phe aminopeptidase | H2O + Gly-Phe <-> Glycine + L-Phenylalanine | cytosol | 3.4.11.2 | 1122148_._7_._peg_._698 | -
aminopeptidase | H2O + L-alanylglycine <-> Glycine + L-Alanine | cytosol | 3.4.13.18 | 1122148_._7_._peg_._698 | -
Gly-Try aminopeptidase | H2O + Gly-Tyr <-> Glycine + L-Tyrosine | cytosol | 3.4.11.2 | 1122148_._7_._peg_._698 | -
aminopeptidase | H2O + Gly-Gln <-> Glycine + L-Glutamine | cytosol | 3.4.13.18 | 1122148_._7_._peg_._698 | -
Gly-Cys aminopeptidase | H2O + Gly-Cys <-> Glycine + L-Cysteine | cytosol | 3.4.11.2 | 1122148_._7_._peg_._698 | -
methionyl aminopeptidase | H2O + gly-glu-L <-> L-Glutamate + Glycine | cytosol | - | 1122148_._7_._peg_._698 | -
10-Formyltetrahydrofolate:L-glutamate ligase (ADP-forming) | ATP + L-Glutamate + 10-Formyltetrahydrofolate -> ADP + Phosphate + H+ + 10-Formyl-THF-L-glutamate | cytosol | 6.3.2.12, 6.3.2.17 | 1122148_._7_._peg_._1102 and 1122148_._7_._peg_._1102 | -
methionyl aminopeptidase | H2O + ala-L-glu-L <-> L-Glutamate + L-Alanine | cytosol | - | 1122148_._7_._peg_._698 | -
4-Hydroxy-L-glutamate:2-oxoglutarate aminotransferase | 2-Oxoglutarate + 4-Hydroxy-L-glutamate <-> L-Glutamate + 4-Hydroxy-2-oxoglutarate | cytosol | 2.6.1.23 | 1122148_._7_._peg_._147 or 1122148_._7_._peg_._216 or 1122148_._7_._peg_._811 | -
ATP:L-glutamate 1-phosphotransferase | ATP + L-Glutamate + H+ <-> ADP + L-Glutamyl 1-phosphate | cytosol | 2.7.2.13 | 1122148_._7_._peg_._1003 | -
GramPositiveBiomass auto biomass | 41.2914 ATP + 0.00793966 NAD + 0.00793966 NADP + 0.00793966 CoA + 0.00793966 FAD + 0.00793966 Pyridoxal phosphate + 0.00793966 S-Adenosyl-L-methionine + 0.261005 L-Glutamate + 0.00793966 Heme + 0.00793966 Mn2+ + 0.409331 Glycine + 0.00793966 Zn2+ + 0.267561 L-Alanine + 0.0424026 GTP + 0.323695 L-Lysine + 0.148326 L-Aspartate + 0.00793966 GSH + 0.00793966 Sulfate + 0.193398 L-Arginine + 0.0261242 CTP + 0.261005 L-Glutamine + 0.216753 L-Serine + 0.00793966 TPP + 0.00793966 Cu2+ + 0.113498 L-Methionine + 0.0282247 UTP + 0.00793966 Ca2+ + 0.0544956 L-Tryptophan + 0.176189 L-Phenylalanine + 41.257 H+ + 0.11104 L-Tyrosine + 0.056954 L-Cysteine + 0.00793966 Tetrahydrofolate + 0.00793966 Cl- + 0.34746 L-Leucine + 0.017734 dATP + 0.00793966 Putrescine + 0.0819482 L-Histidine + 0.161028 L-Proline + 0.148326 L-Asparagine + 0.00793966 Co2+ + 0.307716 L-Valine + 0.186842 L-Threonine + 0.00793966 Calomide + 0.00793966 10-Formyltetrahydrofolate + 0.00793966 K+ + 0.00793966 Riboflavin + 0.00914384 dGTP + 0.00793966 Mg + 0.00793966 Spermidine + 0.270429 L-Isoleucine + 0.00793966 5-Methyltetrahydrofolate + 0.00914384 dCTP + 0.017734 TTP + 0.00793966 Siroheme + 0.00180606 Bactoprenyl diphosphate + 0.00793966 Fe2+ + 0.00793966 fe3 + 0.00180606 tcam + 0.00793966 ACP + 0.00793966 2-Demethylmenaquinone 8 + 0.00793966 Menaquinone 8 + 0.00858713 phosphatidylethanolamine dioctadecanoyl + 0.00858713 Phosphatidylglycerol dioctadecanoyl + 0.00793966 Ubiquinone-8 + 0.00180606 Peptidoglycan polymer (n subunits) + 0.00180606 glycerol teichoic acid (n=45), linked, unsubstituted + 0.00180606 glycerol teichoic acid (n=45), linked, D-ala substituted + 0.00180606 glycerol teichoic acid (n=45), linked, glucose substituted + 0.00858713 Diisoheptadecanoylphosphatidylethanolamine + 0.00858713 Dianteisoheptadecanoylphosphatidylethanolamine + 0.00858713 Diisoheptadecanoylphosphatidylglycerol + 0.00858713 Dianteisoheptadecanoylphosphatidylglycerol + 0.00180606 Stearoyllipoteichoic acid (n=24), linked, unsubstituted + 0.00180606 Isoheptadecanoyllipoteichoic acid (n=24), linked, unsubstituted + 0.00180606 Anteisoheptadecanoyllipoteichoic acid (n=24), linked, unsubstituted + 0.00180606 Stearoyllipoteichoic acid (n=24), linked, glucose substituted + 0.00180606 Isoheptadecanoyllipoteichoic acid (n=24), linked, glucose substituted + 0.00180606 Anteisoheptadecanoyllipoteichoic acid (n=24), linked, glucose substituted + 0.00180606 Stearoyllipoteichoic acid (n=24), linked, N-acetyl-D-glucosamine + 0.00180606 Isoheptadecanoyllipoteichoic acid (n=24), linked, N-acetyl-D-glucosamine + 0.00180606 Anteisoheptadecanoyllipoteichoic acid (n=24), linked, N-acetyl-D-glucosamine + 0.00180606 Stearoyllipoteichoic acid (n=24), linked, D-alanine substituted + 0.00180606 Isoheptadecanoyllipoteichoic acid (n=24), linked, D-alanine substituted + 0.00180606 Anteisoheptadecanoyllipoteichoic acid (n=24), linked, D-alanine substituted + 0.00858713 Stearoylcardiolipin (B. subtilis) + 0.00858713 Isoheptadecanoylcardiolipin (B. subtilis) + 0.00858713 Anteisoheptadecanoylcardiolipin (B. subtilis) + Protein biosynthesis + DNA replication + RNA transcription -> 45.354 H2O + 41.257 ADP + 41.2491 Phosphate + 0.184902 PPi + 0.00793966 Dimethylbenzimidazole + 0.00793966 Cobinamide + Biomass + 0.00793966 apo-ACP + 0.00722423 Peptidoglycan polymer (n-1 subunits) | cytosol | - | - | -
Peptidoglycan subunit synthesis | Undecaprenyl-diphospho-N-acetylmuramoyl--N-acetylglucosamine-L-ala-D-glu-meso-2-6-diaminopimeloyl-D-ala-D-ala + Peptidoglycan polymer (n-1 subunits) <-> Bactoprenyl diphosphate + Peptidoglycan polymer (n subunits) | cytosol | - | 1122148_._7_._peg_._1169 or 1122148_._7_._peg_._1272 | -
Teichoic acid (unsubstituted) export | Prenol-45n teichoic acid + Peptidoglycan polymer (n-1 subunits) -> H+ + Undecaprenylphosphate + glycerol teichoic acid (n=45), linked, unsubstituted | cytosol | 3.6.3.40 | - | -
Teichoic acid (glucose substituted) export | Prenol-45n teichoic acid-glucose substituted + Peptidoglycan polymer (n-1 subunits) -> H+ + Undecaprenylphosphate + glycerol teichoic acid (n=45), linked, glucose substituted | cytosol | 3.6.3.40 | - | -
Teichoic acid (D-alanine substituted) export | Prenol-45n teichoic acid-alanine substituted + Peptidoglycan polymer (n-1 subunits) -> H+ + Undecaprenylphosphate + glycerol teichoic acid (n=45), linked, D-ala substituted | cytosol | 3.6.3.40 | - | -
methionyl aminopeptidase | H2O + ala-L-Thr-L <-> L-Alanine + L-Threonine | cytosol | - | 1122148_._7_._peg_._698 | -
aminopeptidase | H2O + Ala-Gln <-> L-Alanine + L-Glutamine | cytosol | 3.4.13.18 | 1122148_._7_._peg_._698 | -
aminopeptidase | H2O + ala-L-asp-L <-> L-Alanine + L-Aspartate | cytosol | 3.4.13.18 | 1122148_._7_._peg_._698 | -
aminopeptidase | H2O + Ala-His <-> L-Alanine + L-Histidine | cytosol | 3.4.13.18 | 1122148_._7_._peg_._698 | -
methionyl aminopeptidase | H2O + H+ + met-L-ala-L <-> L-Alanine + L-Methionine | cytosol | - | 1122148_._7_._peg_._698 | -
aminopeptidase | H2O + Gly-Met <-> Glycine + L-Methionine | cytosol | 3.4.13.18 | 1122148_._7_._peg_._698 | -
Gly-Leu aminopeptidase | H2O + Gly-Leu <-> Glycine + L-Leucine | cytosol | 3.4.11.2 | 1122148_._7_._peg_._698 | -
Glycodeoxycholate amidohydrolase | H2O + Glycodeoxycholate <-> Glycine + Deoxycholate | cytosol | 3.5.1.24 | 1122148_._7_._peg_._1343 or 1122148_._7_._peg_._861 | -
methionyl aminopeptidase | H2O + gly-asn-L <-> Glycine + L-Asparagine | cytosol | - | 1122148_._7_._peg_._698 | -
Taurodeoxycholate amidohydrolase | H2O + Taurodeoxycholate <-> Taurine + Deoxycholate | cytosol | 3.5.1.24 | 1122148_._7_._peg_._1343 or 1122148_._7_._peg_._861 | -
thiazole phosphate synthesis | ATP + L-Tyrosine + L-Cysteine + 1-deoxy-D-xylulose5-phosphate -> H2O + CO2 + PPi + AMP + L-Alanine + 2 H+ + 4-Methyl-5--2-phosphoethyl-thiazole + 4-Hydroxy-benzylalcohol | cytosol | - | 1122148_._7_._peg_._263 | -
O-Acylcarnitine acylhydrolase | H2O + O-Acylcarnitine <-> Carboxylic acid + H+ + Carnitine | cytosol | 3.1.1.28 | 1122148_._7_._peg_._1028 or 1122148_._7_._peg_._166 | -
(S,S)-Butane-2,3-diol:NAD+ oxidoreductase | NAD + (S,S)-2,3-Butanediol <-> NADH + H+ + (S)-Acetoin | cytosol | - | 1122148_._7_._peg_._84 | -
[Acyl-carrier-protein] acetyltransferase | CoA + Myristoyl-ACP <-> Myristoyl-CoA + ACP | cytosol | - | 1122148_._7_._peg_._675 | -
stearyl-ACP:[acyl-carrier-protein] transferase | CoA + H+ + Octodecanoyl-ACP <-> strcoa + ACP | cytosol | 2.3.1.3 | 1122148_._7_._peg_._675 | -
13-methyl-tetra-decanoyl-ACP:[acyl-carrier-protein] transferase | CoA + 2 H+ + 13-methyl-tetra-decanoyl-ACP <-> fa3coa + ACP | cytosol | 2.3.1.0 | 1122148_._7_._peg_._675 | -
2-methylbutanoyl-CoA:[acyl-carrier-protein] transferase | 2-Methylbutyryl-CoA + ACP <-> CoA + H+ + 2-methylbutyryl-ACP | cytosol | 2.3.1.0 | 1122148_._7_._peg_._675 | -
4-methyl-3-oxo-hexanoyl-ACP:malonyl-[acyl-carrier-protein] C-acyltransferase (decarboxylating) | Malonyl-acyl-carrierprotein- + 2-methylbutyryl-ACP -> CO2 + ACP + 4-methyl-3-oxo-hexanoyl-ACP | cytosol | 2.3.1.0 | 1122148_._7_._peg_._673 and 1122148_._7_._peg_._677 | -
2-methylpropionyl-CoA:[acyl-carrier-protein] transferase | Isobutyryl-CoA + ACP <-> CoA + H+ + isobutyryl-ACP | cytosol | 2.3.1.0 | 1122148_._7_._peg_._675 | -
2-methylpropionyl-ACP:malonyl-[acyl-carrier-protein] C-acyltransferase (decarboxylating) | Malonyl-acyl-carrierprotein- + isobutyryl-ACP -> CO2 + ACP + 4-methyl-3-oxo-pentanoyl-ACP | cytosol | 2.3.1.0 | 1122148_._7_._peg_._673 and 1122148_._7_._peg_._677 | -
14-methyl-hexa-decanoyl-ACP:[acyl-carrier-protein] transferase | CoA + 2 H+ + 14-methyl-hexa-decanoyl-ACP <-> fa12coa + ACP | cytosol | 2.3.1.0 | 1122148_._7_._peg_._675 | -
anteisoheptadecanoyl-1-acylglycerol-3-phosphate O-acyltransferase | fa12coa + 1-anteisoheptadecanoyl-sn-glycerol 3-phosphate -> CoA + H+ + 1,2-dianteisoheptadecanoyl-sn-glycerol 3-phosphate | cytosol | 2.3.1.51 | - | -
anteisoheptadecanoyl-phosphatidate cytidylyltransferase | CTP + 1,2-dianteisoheptadecanoyl-sn-glycerol 3-phosphate <-> PPi + H+ + CDP-1,2-dianteisoheptadecanoylglycerol | cytosol | 2.7.7.41 | 1122148_._7_._peg_._1371 | -
anteisoheptadecanoyl-CDPdiacylglycerol:sn-glycerol-3-phosphate 3-phosphatidyltransferase | Glycerol-3-phosphate + CDP-1,2-dianteisoheptadecanoylglycerol <-> CMP + Dianteisoheptadecanoylphosphatidylglycerophosphate | cytosol | 2.7.8.5 | 1122148_._7_._peg_._1111 | -
anteisoheptadecanoyl-Phosphatidylglycerophosphate phosphohydrolase | H2O + Dianteisoheptadecanoylphosphatidylglycerophosphate -> Phosphate + H+ + Dianteisoheptadecanoylphosphatidylglycerol | cytosol | 3.1.3.27 | - | -
anteisoheptadecanoyl-cardiolipin synthase | 2 Dianteisoheptadecanoylphosphatidylglycerol -> Glycerol + Anteisoheptadecanoylcardiolipin (B. subtilis) | cytosol | - | - | -
anteisoheptadecanoyl-CDPdiacylglycerol-serine O-phosphatidyltransferase | L-Serine + CDP-1,2-dianteisoheptadecanoylglycerol -> CMP + 2 H+ + Dianteisoheptadecanoylphosphatidylserine | cytosol | 2.7.8.8 | - | -
anteisoheptadecanoyl-phosphatidylserine decarboxylase | 2 H+ + Dianteisoheptadecanoylphosphatidylserine -> CO2 + Dianteisoheptadecanoylphosphatidylethanolamine | cytosol | 4.1.1.65 | - | -
anteisoheptadecanoyl-Diacylglycerol kinase | ADP + 1,2-dianteisoheptadecanoyl-sn-glycerol 3-phosphate -> ATP + 1,2-Dianteisoheptadecanoyl-sn-glycerol | cytosol | 2.7.1.107 | - | -
anteisoheptadecanoyl-UDP-glucosyltransferase (monoglucosyl) | UDP-glucose + 1,2-Dianteisoheptadecanoyl-sn-glycerol -> UDP + Monoglucosyl-1,2 dianteisoheptadecanoylglycerol | cytosol | - | - | -
anteisoheptadecanoyl-UDP-glucosyltransferase (diglucosyl) | UDP-glucose + Monoglucosyl-1,2 dianteisoheptadecanoylglycerol -> UDP + Diglucosyl-1,2 dianteisoheptadecanoylglycerol | cytosol | - | - | -
anteisoheptadecanoyl-lipoteichoic acid synthesis (n=24), linked, unsubstituted | 24 CDPglycerol + Diglucosyl-1,2 dianteisoheptadecanoylglycerol -> 24 CMP + 24 H+ + Anteisoheptadecanoyllipoteichoic acid (n=24), linked, unsubstituted | cytosol | 2.7.8.12 | - | -
anteisoheptadecanoyl-lipoteichoic acid synthesis (n=24), linked, glucose substituted | 24 UDP-glucose + Anteisoheptadecanoyllipoteichoic acid (n=24), linked, unsubstituted -> 24 UDP + Anteisoheptadecanoyllipoteichoic acid (n=24), linked, glucose substituted | cytosol | 2.4.1.52 | - | -
anteisoheptadecanoyl-lipoteichoic acid synthesis (n=24), unlinked, D-alanine substituted | 24 ATP + 24 D-Alanine + Anteisoheptadecanoyllipoteichoic acid (n=24), linked, unsubstituted -> 24 PPi + 24 AMP + 48 H+ + Anteisoheptadecanoyllipoteichoic acid (n=24), linked, D-alanine substituted | cytosol | - | - | -
anteisoheptadecanoyl-lipoteichoic acid synthesis (n=24), linked, N-acetylglucosamine substituted | 24 UDP-N-acetylglucosamine + Anteisoheptadecanoyllipoteichoic acid (n=24), linked, unsubstituted -> 24 UDP + Anteisoheptadecanoyllipoteichoic acid (n=24), linked, N-acetyl-D-glucosamine | cytosol | 2.7.8.- | - | -
anteisoheptadecanoyl-glycerol-3-phosphate O-acyltransferase | Glycerol-3-phosphate + fa12coa -> CoA + 1-anteisoheptadecanoyl-sn-glycerol 3-phosphate | cytosol | 2.3.1.15 | - | -
12-methyl-tetra-decanoyl-ACP:[acyl-carrier-protein] transferase | CoA + 2 H+ + 12-methyl-tetra-decanoyl-ACP <-> fa4coa + ACP | cytosol | 2.3.1.0 | 1122148_._7_._peg_._675 | -
12-methyl-tridecanoyl-ACP:[acyl-carrier-protein] transferase | CoA + 2 H+ + 12-methyl-tridecanoyl-ACP <-> fa1coa + ACP | cytosol | 2.3.1.0 | 1122148_._7_._peg_._675 | -
15-methyl-hexa-decanoyl-ACP:[acyl-carrier-protein] transferase | CoA + 2 H+ + 15-methyl-hexa-decanoyl-ACP <-> fa11coa + ACP | cytosol | 2.3.1.0 | 1122148_._7_._peg_._675 | -
isoheptadecanoyl-1-acylglycerol-3-phosphate O-acyltransferase | fa11coa + 1-isoheptadecanoyl-sn-glycerol 3-phosphate -> CoA + H+ + 1,2-diisoheptadecanoyl-sn-glycerol 3-phosphate | cytosol | 2.3.1.51 | - | -
isoheptadecanoyl-phosphatidate cytidylyltransferase | CTP + 1,2-diisoheptadecanoyl-sn-glycerol 3-phosphate <-> PPi + H+ + CDP-1,2-diisoheptadecanoylglycerol | cytosol | 2.7.7.41 | 1122148_._7_._peg_._1371 | -
isoheptadecanoyl-CDPdiacylglycerol:sn-glycerol-3-phosphate 3-phosphatidyltransferase | Glycerol-3-phosphate + CDP-1,2-diisoheptadecanoylglycerol <-> CMP + Diisoheptadecanoylphosphatidylglycerophosphate | cytosol | 2.7.8.5 | 1122148_._7_._peg_._1111 | -
isoheptadecanoyl-Phosphatidylglycerophosphate phosphohydrolase | H2O + Diisoheptadecanoylphosphatidylglycerophosphate -> Phosphate + H+ + Diisoheptadecanoylphosphatidylglycerol | cytosol | 3.1.3.27 | - | -
isoheptadecanoyl-cardiolipin synthase | 2 Diisoheptadecanoylphosphatidylglycerol -> Glycerol + Isoheptadecanoylcardiolipin (B. subtilis) | cytosol | - | - | -
isoheptadecanoyl-CDPdiacylglycerol-serine O-phosphatidyltransferase | L-Serine + CDP-1,2-diisoheptadecanoylglycerol -> CMP + 2 H+ + Diisoheptadecanoylphosphatidylserine | cytosol | 2.7.8.8 | - | -
isoheptadecanoyl-phosphatidylserine decarboxylase | 2 H+ + Diisoheptadecanoylphosphatidylserine -> CO2 + Diisoheptadecanoylphosphatidylethanolamine | cytosol | 4.1.1.65 | - | -
isoheptadecanoyl-Diacylglycerol kinase | ADP + 1,2-diisoheptadecanoyl-sn-glycerol 3-phosphate -> ATP + 1,2-Diisoheptadecanoyl-sn-glycerol | cytosol | 2.7.1.107 | - | -
isoheptadecanoyl-UDP-glucosyltransferase (monoglucosyl) | UDP-glucose + 1,2-Diisoheptadecanoyl-sn-glycerol -> UDP + Monoglucosyl-1,2 diisoheptadecanoylglycerol | cytosol | - | - | -
isoheptadecanoyl-UDP-glucosyltransferase (diglucosyl) | UDP-glucose + Monoglucosyl-1,2 diisoheptadecanoylglycerol -> UDP + Diglucosyl-1,2 diisoheptadecanoylglycerol | cytosol | - | - | -
isoheptadecanoyl-lipoteichoic acid synthesis (n=24), linked, unsubstituted | 24 CDPglycerol + Diglucosyl-1,2 diisoheptadecanoylglycerol -> 24 CMP + 24 H+ + Isoheptadecanoyllipoteichoic acid (n=24), linked, unsubstituted | cytosol | 2.7.8.12 | - | -
isoheptadecanoyl-lipoteichoic acid synthesis (n=24), linked, N-acetylglucosamine substituted | 24 UDP-N-acetylglucosamine + Isoheptadecanoyllipoteichoic acid (n=24), linked, unsubstituted -> 24 UDP + Isoheptadecanoyllipoteichoic acid (n=24), linked, N-acetyl-D-glucosamine | cytosol | 2.7.8.- | - | -
isoheptadecanoyl-lipoteichoic acid synthesis (n=24), linked, glucose substituted | 24 UDP-glucose + Isoheptadecanoyllipoteichoic acid (n=24), linked, unsubstituted -> 24 UDP + Isoheptadecanoyllipoteichoic acid (n=24), linked, glucose substituted | cytosol | 2.4.1.52 | - | -
isoheptadecanoyl-lipoteichoic acid synthesis (n=24), unlinked, D-alanine substituted | 24 ATP + 24 D-Alanine + Isoheptadecanoyllipoteichoic acid (n=24), linked, unsubstituted -> 24 PPi + 24 AMP + 48 H+ + Isoheptadecanoyllipoteichoic acid (n=24), linked, D-alanine substituted | cytosol | - | - | -
isoheptadecanoyl-glycerol-3-phosphate O-acyltransferase | Glycerol-3-phosphate + fa11coa -> CoA + 1-isoheptadecanoyl-sn-glycerol 3-phosphate | cytosol | 2.3.1.15 | - | -
14-methyl-pentadecanoyl-ACP:[acyl-carrier-protein] transferase | CoA + 2 H+ + 14-methyl-pentadecanoyl-ACP <-> fa6coa + ACP | cytosol | 2.3.1.0 | 1122148_._7_._peg_._675 | -
3-methylbutanoyl-CoA:[acyl-carrier-protein] transferase | Isovaleryl-CoA + ACP <-> CoA + H+ + isovaleryl-ACP | cytosol | 2.3.1.0 | 1122148_._7_._peg_._675 | -
3-methylbutanoyl-ACP:malonyl-[acyl-carrier-protein] C-acyltransferase (decarboxylating) | Malonyl-acyl-carrierprotein- + isovaleryl-ACP -> CO2 + ACP + 5-methyl-3-oxo-hexanoyl-ACP | cytosol | 2.3.1.0 | 1122148_._7_._peg_._673 and 1122148_._7_._peg_._677 | -
5-methyl-3-oxo-hexanoyl-ACP:NADP+ oxidoreductase | NADPH + H+ + 5-methyl-3-oxo-hexanoyl-ACP -> NADP + 5-methyl-3-hydroxy-hexanoyl-ACP | cytosol | 1.1.1.0 | - | -
5-methyl-3-hydroxy-hexanoyl-ACP hydro-lyase | 5-methyl-3-hydroxy-hexanoyl-ACP -> H2O + 5-methyl-trans-hex-2-enoyl-ACP | cytosol | 4.2.1.0 | - | -
5-methyl-trans-hex-2-enoyl-ACP:NAD+ oxidoreductase (A-specific) | NADH + H+ + 5-methyl-trans-hex-2-enoyl-ACP -> NAD + 5-methyl-hexanoyl-ACP | cytosol | 1.3.1.0 | 1122148_._7_._peg_._683 | -
5-methyl-hexanoyl-ACP:malonyl-[acyl-carrier-protein] C-acyltransferase (decarboxylating) | Malonyl-acyl-carrierprotein- + 5-methyl-hexanoyl-ACP -> CO2 + ACP + 7-methyl-3-oxo-octanoyl-ACP | cytosol | 2.3.1.0 | 1122148_._7_._peg_._673 and 1122148_._7_._peg_._677 | -
7-methyl-3-oxo-octanoyl-ACP:NADP+ oxidoreductase | NADPH + H+ + 7-methyl-3-oxo-octanoyl-ACP -> NADP + 7-methyl-3-hydroxy-octanoyl-ACP | cytosol | 1.1.1.0 | - | -
7-methyl-3-hydroxy-octanoyl-ACP hydro-lyase | 7-methyl-3-hydroxy-octanoyl-ACP -> H2O + 7-methyl-trans-oct-2-enoyl-ACP | cytosol | 4.2.1.0 | - | -
7-methyl-trans-oct-2-enoyl-ACP:NAD+ oxidoreductase (A-specific) | NADH + H+ + 7-methyl-trans-oct-2-enoyl-ACP -> NAD + 7-methyl-octanoyl-ACP | cytosol | 1.3.1.0 | 1122148_._7_._peg_._683 | -
7-methyl-octanoyl-ACP:malonyl-[acyl-carrier-protein] C-acyltransferase (decarboxylating) | Malonyl-acyl-carrierprotein- + 7-methyl-octanoyl-ACP -> CO2 + ACP + 9-methyl-3-oxo-decanoyl-ACP | cytosol | 2.3.1.0 | 1122148_._7_._peg_._673 and 1122148_._7_._peg_._677 | -
9-methyl-3-oxo-decanoyl-ACP:NADP+ oxidoreductase | NADPH + H+ + 9-methyl-3-oxo-decanoyl-ACP -> NADP + 9-methyl-3-hydroxy-decanoyl-ACP | cytosol | 1.1.1.0 | - | -
9-methyl-3-hydroxy-decanoyl-ACP hydro-lyase | 9-methyl-3-hydroxy-decanoyl-ACP -> H2O + 9-methyl-trans-dec-2-enoyl-ACP | cytosol | 4.2.1.0 | - | -
9-methyl-trans-dec-2-enoyl-ACP:NAD+ oxidoreductase (A-specific) | NADH + H+ + 9-methyl-trans-dec-2-enoyl-ACP -> NAD + 9-methyl-decanoyl-ACP | cytosol | 1.3.1.0 | 1122148_._7_._peg_._683 | -
9-methyl-decanoyl-ACP:malonyl-[acyl-carrier-protein] C-acyltransferase (decarboxylating) | Malonyl-acyl-carrierprotein- + 9-methyl-decanoyl-ACP -> CO2 + ACP + 11-methyl-3-oxo-dodecanoyl-ACP | cytosol | 2.3.1.0 | 1122148_._7_._peg_._673 and 1122148_._7_._peg_._677 | -
11-methyl-3-oxo-dodecanoyl-ACP:NADP+ oxidoreductase | NADPH + H+ + 11-methyl-3-oxo-dodecanoyl-ACP -> NADP + 11-methyl-3-hydroxy-dodecanoyl-ACP | cytosol | 1.1.1.0 | - | -
11-methyl-3-hydroxy-dodecanoyl-ACP hydro-lyase | 11-methyl-3-hydroxy-dodecanoyl-ACP -> H2O + 11-methyl-trans-dodec-2-enoyl-ACP | cytosol | 4.2.1.0 | - | -
11-methyl-trans-dodec-2-enoyl-ACP:NAD+ oxidoreductase (A-specific) | NADH + H+ + 11-methyl-trans-dodec-2-enoyl-ACP -> NAD + 11-methyl-dodecanoyl-ACP | cytosol | 1.3.1.0 | 1122148_._7_._peg_._683 | -
11-methyl-dodecanoyl-ACP:malonyl-[acyl-carrier-protein] C-acyltransferase (decarboxylating) | Malonyl-acyl-carrierprotein- + 11-methyl-dodecanoyl-ACP -> CO2 + ACP + 13-methyl-3-oxo-tetra-decanoyl-ACP | cytosol | 2.3.1.0 | 1122148_._7_._peg_._673 and 1122148_._7_._peg_._677 | -
13-methyl-3-oxo-tetra-decanoyl-ACP:NADP+ oxidoreductase | NADPH + H+ + 13-methyl-3-oxo-tetra-decanoyl-ACP -> NADP + 13-methyl-3-hydroxy-tetra-decanoyl-ACP | cytosol | 1.1.1.0 | - | -
13-methyl-3-hydroxy-tetra-decanoyl-ACP hydro-lyase | 13-methyl-3-hydroxy-tetra-decanoyl-ACP -> H2O + 13-methyl-trans-tetra-dec-2-enoyl-ACP | cytosol | 4.2.1.0 | - | -
13-methyl-trans-tetra-dec-2-enoyl-ACP:NAD+ oxidoreductase (A-specific) | NADH + H+ + 13-methyl-trans-tetra-dec-2-enoyl-ACP -> NAD + 13-methyl-tetra-decanoyl-ACP | cytosol | 1.3.1.0 | 1122148_._7_._peg_._683 | -
13-methyl-tetra-decanoyl-ACP:malonyl-[acyl-carrier-protein] C-acyltransferase (decarboxylating) | Malonyl-acyl-carrierprotein- + 13-methyl-tetra-decanoyl-ACP -> CO2 + ACP + 15-methyl-3-oxo-hexa-decanoyl-ACP | cytosol | 2.3.1.0 | 1122148_._7_._peg_._673 and 1122148_._7_._peg_._677 | -
15-methyl-3-oxo-hexa-decanoyl-ACP:NADP+ oxidoreductase | NADPH + H+ + 15-methyl-3-oxo-hexa-decanoyl-ACP -> NADP + 15-methyl-3-hydroxy-hexa-decanoyl-ACP | cytosol | 1.1.1.0 | - | -
15-methyl-3-hydroxy-hexa-decanoyl-ACP hydro-lyase | 15-methyl-3-hydroxy-hexa-decanoyl-ACP -> H2O + 15-methyl-trans-hexa-dec-2-enoyl-ACP | cytosol | 4.2.1.0 | - | -
15-methyl-trans-hexa-dec-2-enoyl-ACP:NAD+ oxidoreductase (A-specific) | NADH + H+ + 15-methyl-trans-hexa-dec-2-enoyl-ACP -> NAD + 15-methyl-hexa-decanoyl-ACP | cytosol | 1.3.1.0 | 1122148_._7_._peg_._683 | -
4-methyl-3-oxo-hexanoyl-ACP:NADP+ oxidoreductase | NADPH + H+ + 4-methyl-3-oxo-hexanoyl-ACP -> NADP + 4-methyl-3-hydroxy-hexanoyl-ACP | cytosol | 1.1.1.0 | - | -
4-methyl-3-hydroxy-hexanoyl-ACP hydro-lyase | 4-methyl-3-hydroxy-hexanoyl-ACP -> H2O + 4-methyl-trans-hex-2-enoyl-ACP | cytosol | 4.2.1.0 | - | -
4-methyl-trans-hex-2-enoyl-ACP:NAD+ oxidoreductase (A-specific) | NADH + H+ + 4-methyl-trans-hex-2-enoyl-ACP -> NAD + 4-methyl-hexanoyl-ACP | cytosol | 1.3.1.0 | 1122148_._7_._peg_._683 | -
4-methyl-hexanoyl-ACP:malonyl-[acyl-carrier-protein] C-acyltransferase (decarboxylating) | Malonyl-acyl-carrierprotein- + 4-methyl-hexanoyl-ACP -> CO2 + ACP + 6-methyl-3-oxo-octanoyl-ACP | cytosol | 2.3.1.0 | 1122148_._7_._peg_._673 and 1122148_._7_._peg_._677 | -
6-methyl-3-oxo-octanoyl-ACP:NADP+ oxidoreductase | NADPH + H+ + 6-methyl-3-oxo-octanoyl-ACP -> NADP + 6-methyl-3-hydroxy-octanoyl-ACP | cytosol | 1.1.1.0 | - | -
6-methyl-3-hydroxy-octanoyl-ACP hydro-lyase | 6-methyl-3-hydroxy-octanoyl-ACP -> H2O + 6-methyl-trans-oct-2-enoyl-ACP | cytosol | 4.2.1.0 | - | -
6-methyl-trans-oct-2-enoyl-ACP:NAD+ oxidoreductase (A-specific) | NADH + H+ + 6-methyl-trans-oct-2-enoyl-ACP -> NAD + 6-methyl-octanoyl-ACP | cytosol | 1.3.1.0 | 1122148_._7_._peg_._683 | -
6-methyl-octanoyl-ACP:malonyl-[acyl-carrier-protein] C-acyltransferase (decarboxylating) | Malonyl-acyl-carrierprotein- + 6-methyl-octanoyl-ACP -> CO2 + ACP + 8-methyl-3-oxo-decanoyl-ACP | cytosol | 2.3.1.0 | 1122148_._7_._peg_._673 and 1122148_._7_._peg_._677 | -
8-methyl-3-oxo-decanoyl-ACP:NADP+ oxidoreductase | NADPH + H+ + 8-methyl-3-oxo-decanoyl-ACP -> NADP + 8-methyl-3-hydroxy-decanoyl-ACP | cytosol | 1.1.1.0 | - | -
8-methyl-3-hydroxy-decanoyl-ACP hydro-lyase | 8-methyl-3-hydroxy-decanoyl-ACP -> H2O + 8-methyl-trans-dec-2-enoyl-ACP | cytosol | 4.2.1.0 | - | -
8-methyl-trans-dec-2-enoyl-ACP:NAD+ oxidoreductase (A-specific) | NADH + H+ + 8-methyl-trans-dec-2-enoyl-ACP -> NAD + 8-methyl-decanoyl-ACP | cytosol | 1.3.1.0 | 1122148_._7_._peg_._683 | -
8-methyl-decanoyl-ACP:malonyl-[acyl-carrier-protein] C-acyltransferase (decarboxylating) | Malonyl-acyl-carrierprotein- + 8-methyl-decanoyl-ACP -> CO2 + ACP + 10-methyl-3-oxo-dodecanoyl-ACP | cytosol | 2.3.1.0 | 1122148_._7_._peg_._673 and 1122148_._7_._peg_._677 | -
10-methyl-3-oxo-dodecanoyl-ACP:NADP+ oxidoreductase | NADPH + H+ + 10-methyl-3-oxo-dodecanoyl-ACP -> NADP + 10-methyl-3-hydroxy-dodecanoyl-ACP | cytosol | 1.1.1.0 | - | -
10-methyl-3-hydroxy-dodecanoyl-ACP hydro-lyase | 10-methyl-3-hydroxy-dodecanoyl-ACP -> H2O + 10-methyl-trans-dodec-2-enoyl-ACP | cytosol | 4.2.1.0 | - | -
10-methyl-trans-dodec-2-enoyl-ACP:NAD+ oxidoreductase (A-specific) | NADH + H+ + 10-methyl-trans-dodec-2-enoyl-ACP -> NAD + 10-methyl-dodecanoyl-ACP | cytosol | 1.3.1.0 | 1122148_._7_._peg_._683 | -
10-methyl-dodecanoyl-ACP:malonyl-[acyl-carrier-protein] C-acyltransferase (decarboxylating) | Malonyl-acyl-carrierprotein- + 10-methyl-dodecanoyl-ACP -> CO2 + ACP + 12-methyl-3-oxo-tetra-decanoyl-ACP | cytosol | 2.3.1.0 | 1122148_._7_._peg_._673 and 1122148_._7_._peg_._677 | -
12-methyl-3-oxo-tetra-decanoyl-ACP:NADP+ oxidoreductase | NADPH + H+ + 12-methyl-3-oxo-tetra-decanoyl-ACP -> NADP + 12-methyl-3-hydroxy-tetra-decanoyl-ACP | cytosol | 1.1.1.0 | - | -
12-methyl-3-hydroxy-tetra-decanoyl-ACP hydro-lyase | 12-methyl-3-hydroxy-tetra-decanoyl-ACP -> H2O + 12-methyl-trans-tetra-dec-2-enoyl-ACP | cytosol | 4.2.1.0 | - | -
12-methyl-trans-tetra-dec-2-enoyl-ACP:NAD+ oxidoreductase (A-specific) | NADH + H+ + 12-methyl-trans-tetra-dec-2-enoyl-ACP -> NAD + 12-methyl-tetra-decanoyl-ACP | cytosol | 1.3.1.0 | 1122148_._7_._peg_._683 | -
12-methyl-tetra-decanoyl-ACP:malonyl-[acyl-carrier-protein] C-acyltransferase (decarboxylating) | Malonyl-acyl-carrierprotein- + 12-methyl-tetra-decanoyl-ACP -> CO2 + ACP + 14-methyl-3-oxo-hexa-decanoyl-ACP | cytosol | 2.3.1.0 | 1122148_._7_._peg_._673 and 1122148_._7_._peg_._677 | -